Phospholipid Biosynthesis CL(14:0/16:0/19:0cycw7/14:0) (SMP0593405, PW630785)

Organism: Escherichia coli str. K-12 substr. MG1655
Category: Metabolite Pathway / Metabolic
Propagated by homology from PW001038

Description
Phospholipids are membrane components in E. coli. The major phospholipids of E. coli are phosphatidylethanolamine, phosphatidylglycerol, and cardiolipin. All phospholipids contain sn-glycerol-3-phosphate esterified with fatty acids at the sn-1 and sn-2 positions. The reaction starts from a glycerone phosphate (dihydroxyacetone phosphate) produced in glycolysis. The glycerone phosphate is transformed into an sn-glycerol 3-phosphate (glycerol 3 phosphate) by NADPH-driven glycerol-3-phosphate dehydrogenase. sn-Glycerol 3-phosphate is transformed to a 1-acyl-sn-glycerol 3-phosphate (lysophosphatidic acid). This can be achieved by an sn-glycerol-3-phosphate acyltransferase that interacts either with a long-chain acyl-CoA or with an acyl-[acp]. The 1-acyl-sn-glycerol 3-phosphate is transformed into a 1,2-diacyl-sn-glycerol 3-phosphate (phosphatidic acid) through a 1-acylglycerol-3-phosphate O-acyltransferase. This compound is then converted into a CPD-diacylglycerol through a CTP phosphatidate cytididyltransferase. CPD-diacylglycerol can be transformed either into an L-1-phosphatidylserine or an L-1-phosphatidylglycerol-phosphate through a phosphatidylserine synthase or a phosphatidylglycerophosphate synthase, respectively. The L-1-phosphatidylserine transforms into L-1-phosphatidylethanolamine through a phosphatidylserine decarboxylase. On the other hand, L-1-phosphatidylglycerol-phosphate gets transformed into an L-1-phosphatidyl-glycerol through a phosphatidylglycerophosphatase. These 2 products combine to produce a cardiolipin and an ethanolamine. The L-1 phosphatidyl-glycerol can also interact with cardiolipin synthase resulting in a glycerol and a cardiolipin.

References
PMID 8041620, PMID 9278503, PMID 16738553, PMID 10074094, PMID 6251087, PMID 6997313, PMID 1557036, PMID 2995358, PMID 2002065, PMID 9205837, PMID 3042771, PMID 7610040, PMID 3003065, PMID 8195097, PMID 9097040, PMID 2846511, PMID 8940025